One subsystem of Gemmata_massiliana (AuReMe/HoloInteract), a genome-scale metabolic model of Gemmata massiliana: 3 reactions and 3 genes.

- H+ + H2O + dCTP -> ammonium + dUTP in the cytosol. dCTP deaminase, encoded by SOIL9_RS14565.
- ATP + dTMP -> ADP + dTDP in the cytosol. dTMP kinase, encoded by SOIL9_RS25875.
- ATP + dTDP -> dTTP + ADP in the cytosol. nucleoside-diphosphate kinase, encoded by SOIL9_RS41260.

Subsystem: pyrimidine deoxyribonucleotides de novo biosynthesis II